SRR9205974.asm1 (Gibbons-Lab/2021_microbiome_course_data): genome-scale metabolic model of an organism or community that the file does not name
File SRR9205974.asm1.xml.gz in the GitHub repository Gibbons-Lab/2021_microbiome_course_data.
Description: This model was built with CarveMe version 1.5.1

The model has 2851 reactions, 1693 metabolites and 1009 genes. Metabolites by compartment: cytosol 1103, periplasm 295, extracellular space 295.
The model file names no subsystems; reactions are grouped by the subsystem or pathway that their identifiers have in BiGG, VMH, KEGG or MetaCyc, so a group may be only a fragment of its pathway.

Subsystems (reactions, genes):
- Exchange and demand reactions: 291, 0
- Transport, Inner Membrane: 259, 117
- Transport: 187, 134
- Alternate Carbon Metabolism: 144, 145
- Cofactor and Prosthetic Group Biosynthesis: 136, 141
- Nucleotide Salvage Pathway: 123, 78
- Glycerophospholipid metabolism: 110, 20
- Transport, Outer Membrane Porin: 96, 5
- PHAs Metabolism: 95, 3
- Inorganic Ion Transport and Metabolism: 68, 68
- Amino Acid Metabolism: 57, 28
- Reactions with no subsystem: 49, 39
- Nucleotide Metabolism: 48, 23
- Transport, Outer Membrane: 46, 9
- Cell Envelope Biosynthesis: 43, 37
- Transport, extracellular: 41, 39
- Fatty Acid Metabolism: 38, 14
- Murein Recycling: 37, 22
- Arginine and proline metabolism: 35, 31
- Glycolysis / Gluconeogenesis: 32, 52
- Membrane Lipid Metabolism: 28, 17
- Purine and Pyrimidine Biosynthesis: 28, 47
- Oxidative Phosphorylation: 27, 44
- Methionine Metabolism: 25, 26
- Cofactor and Prosthetic Group Metabolism: 25, 27
- Valine, leucine, and isoleucine metabolism: 23, 26
- Tyrosine, Tryptophan, and Phenylalanine Metabolism: 22, 32
- Pyruvate metabolism: 20, 30
- Pyrimidine metabolism: 20, 9
- Histidine metabolism: 19, 25
- Amino acids and related molecules: 18, 15
- Folate Metabolism: 18, 23
- Cysteine Metabolism: 17, 30
- Butanoate metabolism: 17, 19
- Threonine and Lysine Metabolism: 17, 27
- Murein Biosynthesis: 16, 10
- Citric Acid Cycle: 16, 21
- Transport, solvent extrusion: 16, 7
- Pentose phosphate pathway: 16, 21
- Nitrogen metabolism: 14, 15
- Glycine and Serine Metabolism: 14, 21
- Carbohydrates and related molecules: 12, 10
- Lipid Metabolism: 11, 8
- Purine metabolism: 11, 8
- ATP-driven transport: 11, 13
- Starch and sucrose metabolism: 11, 8
- Xenobiotic tolerance: 11, 5
- Carbohydrate Metabolism: 9, 5
- Energy Production and Conversion: 9, 8
- Alanine and Aspartate Metabolism: 9, 16
- Glycine, serine and threonine metabolism: 9, 10
- Valine, leucine and isoleucine degradation: 9, 9
- Glutamate metabolism: 9, 21
- Central Metabolism: 8, 11
- Fructose and mannose metabolism: 8, 11
- Transport of unknown mechanism: 8, 1
- Alternate Carbon and Nitrogen source, Amines and Polyamines Metabolism: 8, 2
- Iron uptake and metabolism: 8, 5
- Polyprenyl Metabolism: 8, 3
- Metabolite Repair: 8, 2
- Transport, ABC system: 7, 9
- Alternate Carbon, Levulinate Metabolism: 7, 2
- Methylglyoxal Metabolism: 7, 11
- Secondary transporters: 7, 10
- Lipids: 7, 8
- Vitamins and Cofactor Biosynthesis: 7, 4
- Nucleotides: 7, 8
- Redox Metabolism: 7, 10
- Aromatic Compound degradation: 7, 4
- Fatty acid activation: 7, 6
- Mannan Metabolism: 7, 2
- Lysine metabolism: 6, 5
- Fatty Acid Degradation: 6, 8
- Selenoamino acid metabolism: 6, 6
- Folate biosynthesis: 6, 5
- Nucleotides and nucleic acids: 5, 4
- Aromatic Compounds Degradation, B Ketoadipate pathway: 5, 0
- Lysine biosynthesis: 5, 5
- Propanoate metabolism: 5, 6
- TCA cycle: 5, 9
- Alginate biosynthesis: 5, 1
- 4 hydroxyphenylacetate catabolism: 5, 1
- Galactose metabolism: 5, 4
- Glyoxylate Metabolism: 5, 4
- Pyrimidine catabolism: 5, 6
- Xylan Metabolism: 5, 4
- Anaplerotic Reactions: 5, 8
- NAD Metabolism: 5, 4
- Stickland Reaction: 4, 3
- Sulfur metabolism: 4, 3
- Heavy Metal Tolerance: 4, 3
- Membrane bioenergetics: 4, 5
- Sterol Biosynthesis: 4, 1
- Fatty acid synthesis: 4, 8
- Amino acid metabolism: Valine, Leucine and Isoleucine biosynthesis: 3, 3
- Riboflavin metabolism: 3, 5
- Thiamine metabolism: 3, 2
- Other Amino Acid Metabolism: 3, 3
- Phenylalanine, tyrosine and tryptophan biosynthesis: 3, 5
- Nicotinate and nicotinamide metabolism: 3, 3
- Alternate Carbon and Nitrogen source, D Amino acids Metabolism: 3, 1
- Glyoxylate and dicarboxylate metabolism: 3, 5
- One carbon pool by folate: 3, 4
- Oxidoreduction of electron transfer metabolites: 3, 4
- Terpenoid backbone biosynthesis: 3, 3
- Cell Wall/Membrane/Envelope Metabolism: 3, 3
- Inositol phosphate metabolism: 3, 3
- Pantothenate and CoA biosynthesis: 2, 2
- Ubiquinone and other terpenoid-quinone biosynthesis: 2, 2
- Benzoate degradation: 2, 2
- Pentose and glucuronate interconversions: 2, 2
- aminophosphonate metabolism: 2, 3
- Phosphonate and phosphinate metabolism: 2, 2
- Coenzymes and prosthetic groups: 2, 3
- Purine metabolism (De novo): 2, 2
- Glycerolipid metabolism: 2, 4
- beta-Alanine metabolism: 2, 2
- ROS Detoxification: 2, 3
- Alternate Carbon, Ascorbate and Aldarate Metabolism: 2, 1
- Photosynthesis: 2, 2
- Glucan Metabolism: 2, 2
- Glutathione metabolism: 2, 2
- Nitrite metabolism: 2, 2
- Tyrosine metabolism: 2, 1
- Channel-type facilitator: 2, 6
- Biomass and maintenance functions: 2, 2
- Gluconeogenesis: 2, 1
- Vitamin B6 metabolism: 2, 1
- Inorganic polyphosphates metabolism: 2, 1
- Aminosugar metabolism: 2, 6
- 1 2 Propanediol Catabolism: 1, 0
- Alternate Carbon: 1, 1
- Alternate Carbon, Butanediol Metabolism: 1, 3
- Vitamins & Cofactor Biosynthesis: 1, 0
- Amino acid metabolism: Cysteine and Methionine metabolism: 1, 1
- IMP Biosynthesis: 1, 2
- Urea cycle/amino group metabolism: 1, 1
- Alanine, aspartate and glutamate metabolism: 1, 1
- Cell Envelope Biosynthesis, Cellulose Metabolism: 1, 1
- Alternate Carbon and Nitrogen source, Nucleotide Metabolism: 1, 1
- Other function: 1, 1
- Pyrimidine Biosynthesis: 1, 1
- Methionine Salvage: 1, 0
- Energy Metabolism: 1, 2
- Methane metabolism: 1, 2
- Phosphate and sulfur: 1, 0
- Cholesterol metabolism: 1, 3
- Lysine degradation: 1, 0
- Vitamin B12 and protoheme metabolism: 1, 1
- Photorespiration/Glyoxylate Degredation: 1, 1
- Calvin cycle/Pentose phosphate pathway: 1, 1
- Hydrogen production: 1, 2
- Teichoic acid biosynthesis: 1, 1
- Sulfite metabolism: 1, 0
- Citrate cycle (TCA cycle): 1, 1
- Fatty acid elongation: 1, 5
- L-alpha-aminoadipic acid (L-AAA) biosynthesis: 1, 0
- Laminarine Metabolism: 1, 2
- Membrane Metabolism: 1, 1
- Cofactor and Prosthetic Group Biosynthesis, Terpenoid backbone biosynthesis: 1, 1
- Cofactor biosynthesis: Folate biosynthesis: 1, 2
- Respiratory chain: 1, 6
- Other: 1, 0
- Aromatic Acid Breakdown: 1, 1
- Phenylalanine metabolism: 1, 0
- Aromatic Compounds Degradation, Phenylacetyl CoA Catabolom: 1, 0
- Phosphonate and phosphate metabolism: 1, 2
- CoA Biosynthesis: 1, 1
- Translation: 1, 2
- Tetrahydrobiopterin: 1, 1
- Pyridoxine Metabolism: 1, 1
- Raffinose Metabolism: 1, 1
- PEP-dependent transporter: 1, 1
- Glycogen and sucrose metabolism: 1, 1
- FUM transport: 1, 1
- Thiamin Biosynthesis: 1, 1
- Tryptophan metabolism: 1, 5
- Amino sugar and nucleotide sugar metabolism: 1, 1

Biomass reaction Biomass reaction: 0.000223 10-Formyltetrahydrofolate + 0.513689 L-Alanine + 0.000223 S-Adenosyl-L-methionine + 0.295792 L-Arginine + 0.241055 L-Asparagine + 0.241055 L-Aspartate + 54.1248 ATP + 0.005205 Calcium + 0.005205 Chloride + 0.000576 Coenzyme A + 0.0001 Co2+ + 0.133508 CTP + 0.000709 Copper + 0.09158 L-Cysteine + 0.026166 DATP + 0.027017 DCTP + 0.027017 DGTP + 0.026166 DTTP + 0.000223 Flavin adenine dinucleotide oxidized + 0.006715 Fe2+ + 0.007808 Iron (Fe3+) + 0.26316 L-Glutamine + 0.26316 L-Glutamate + 0.612638 Glycine + 0.215096 GTP + 48.6015 H2O + 0.094738 L-Histidine + 0.290529 L-Isoleucine + 0.195193 Potassium + 0.450531 L-Leucine + 0.343161 L-Lysine + 0.153686 L-Methionine + 0.008675 Magnesium + 0.000223 5,10-Methylenetetrahydrofolate + 0.000691 Manganese + 0.0001 Menaquinol 8 + 0.001831 Nicotinamide adenine dinucleotide + 0.000447 Nicotinamide adenine dinucleotide phosphate + 0.185265 L-Phenylalanine + 0.221055 L-Proline + 0.000223 Pyridoxal 5'-phosphate + 0.000223 Riboflavin C17H20N4O6 + 0.215792 L-Serine + 0.004338 Sulfate + 0.000223 5,6,7,8-Tetrahydrofolate + 0.000223 Thiamine diphosphate + 0.253687 L-Threonine + 0.056843 L-Tryptophan + 0.137896 L-Tyrosine + 0.1 Undecaprenyl-diphospho-N-acetylmuramoyl-(N-acetylglucosamine)-L-ala-D-glu-meso-2,6-diaminopimeloyl-D-ala-D-ala + 0.144104 UTP + 0.423162 L-Valine + 0.000341 Zinc => 53.95 ADP + 53.95 H+ + 53.9457 Phosphate + 0.773903 Diphosphate